A KEGG organism pathway
Organism: Leptotrichia alba (Prokaryotes > Bacteria > Fusobacteriota > Leptotrichia)
The steps and any description are KEGG's general ones. This genome's genes are matched to them by orthology.
Only part of this genome's gene assignments is listed here. (part 1 of 3)

Reaction sequence 1
1) Acetyl-[acyl-carrier protein] + Malonyl-[acyl-carrier protein] <=> Acetoacetyl-[acp]. Acetyl-[acyl-carrier protein] + Malonyl-[acyl-carrier protein] <=> Acetoacetyl-[acp] + CO2 + Acyl-carrier protein (R04355, EC 2.3.1.179). Catalysed by 3-oxoacyl-[acyl-carrier-protein] synthase II: fabF (AB8B28_04905).
2) Acetoacetyl-[acp] <=> (3R)-3-Hydroxybutanoyl-[acyl-carrier protein]. (3R)-3-Hydroxybutanoyl-[acyl-carrier protein] + NADP+ <=> Acetoacetyl-[acp] + NADPH + H+ (R04533, EC 1.1.1.100). Catalysed by 3-oxoacyl-[acyl-carrier protein] reductase: fabG (AB8B28_03845), fabG (AB8B28_10195).
3) (3R)-3-Hydroxybutanoyl-[acyl-carrier protein] <=> But-2-enoyl-[acyl-carrier protein]. (3R)-3-Hydroxybutanoyl-[acyl-carrier protein] <=> But-2-enoyl-[acyl-carrier protein] + H2O (R04428, EC 4.2.1.59). Catalysed by 3-hydroxyacyl-[acyl-carrier-protein] dehydratase: fabZ (AB8B28_05620).
4) But-2-enoyl-[acyl-carrier protein] <=> Butyryl-[acp]. Butyryl-[acp] + NAD+ <=> But-2-enoyl-[acyl-carrier protein] + NADH + H+ (R04429, EC 1.3.1.9). Catalysed by enoyl-[acyl-carrier protein] reductase / trans-2-enoyl-CoA reductase (NAD+): fabV (AB8B28_08320).
5) Butyryl-[acp] + Malonyl-[acyl-carrier protein] <=> 3-Oxohexanoyl-[acp]. Butyryl-[acp] + Malonyl-[acyl-carrier protein] <=> 3-Oxohexanoyl-[acp] + CO2 + Acyl-carrier protein (R04952, EC 2.3.1.179). Catalysed by 3-oxoacyl-[acyl-carrier-protein] synthase II: fabF.
6) 3-Oxohexanoyl-[acp] <=> (3R)-3-Hydroxyhexanoyl-[acyl-carrier protein]. (3R)-3-Hydroxyhexanoyl-[acyl-carrier protein] + NADP+ <=> 3-Oxohexanoyl-[acp] + NADPH + H+ (R04953, EC 1.1.1.100). Catalysed by 3-oxoacyl-[acyl-carrier protein] reductase: fabG.
7) (3R)-3-Hydroxyhexanoyl-[acyl-carrier protein] <=> trans-Hex-2-enoyl-[acp]. (3R)-3-Hydroxyhexanoyl-[acyl-carrier protein] <=> trans-Hex-2-enoyl-[acp] + H2O (R04954, EC 4.2.1.59). Catalysed by 3-hydroxyacyl-[acyl-carrier-protein] dehydratase: fabZ.
8) trans-Hex-2-enoyl-[acp] <=> Hexanoyl-[acp]. Hexanoyl-[acp] + NAD+ <=> trans-Hex-2-enoyl-[acp] + NADH + H+ (R04955, EC 1.3.1.9). Catalysed by enoyl-[acyl-carrier protein] reductase / trans-2-enoyl-CoA reductase (NAD+): fabV.
9) Hexanoyl-[acp] + Malonyl-[acyl-carrier protein] <=> 3-Oxooctanoyl-[acp]. Hexanoyl-[acp] + Malonyl-[acyl-carrier protein] <=> 3-Oxooctanoyl-[acp] + CO2 + Acyl-carrier protein (R04957, EC 2.3.1.179). Catalysed by 3-oxoacyl-[acyl-carrier-protein] synthase II: fabF.
10) 3-Oxooctanoyl-[acp] <=> (3R)-3-Hydroxyoctanoyl-[acyl-carrier protein]. (3R)-3-Hydroxyoctanoyl-[acyl-carrier protein] + NADP+ <=> 3-Oxooctanoyl-[acp] + NADPH + H+ (R04536, EC 1.1.1.100). Catalysed by 3-oxoacyl-[acyl-carrier protein] reductase: fabG.
11) (3R)-3-Hydroxyoctanoyl-[acyl-carrier protein] <=> trans-Oct-2-enoyl-[acp]. (3R)-3-Hydroxyoctanoyl-[acyl-carrier protein] <=> trans-Oct-2-enoyl-[acp] + H2O (R04537, EC 4.2.1.59). Catalysed by 3-hydroxyacyl-[acyl-carrier-protein] dehydratase: fabZ.
12) trans-Oct-2-enoyl-[acp] <=> Octanoyl-[acp]. Octanoyl-[acp] + NAD+ <=> trans-Oct-2-enoyl-[acp] + NADH + H+ (R04958, EC 1.3.1.9). Catalysed by enoyl-[acyl-carrier protein] reductase / trans-2-enoyl-CoA reductase (NAD+): fabV.
13) Octanoyl-[acp] + Malonyl-[acyl-carrier protein] <=> 3-Oxodecanoyl-[acp]. Octanoyl-[acp] + Malonyl-[acyl-carrier protein] <=> 3-Oxodecanoyl-[acp] + CO2 + Acyl-carrier protein (R04960, EC 2.3.1.179). Catalysed by 3-oxoacyl-[acyl-carrier-protein] synthase II: fabF.
14) 3-Oxodecanoyl-[acp] <=> (3R)-3-Hydroxydecanoyl-[acyl-carrier protein]. (3R)-3-Hydroxydecanoyl-[acyl-carrier protein] + NADP+ <=> 3-Oxodecanoyl-[acp] + NADPH (R04534, EC 1.1.1.100). Catalysed by 3-oxoacyl-[acyl-carrier protein] reductase: fabG.
15) (3R)-3-Hydroxydecanoyl-[acyl-carrier protein] <=> trans-Dec-2-enoyl-[acp]. (3R)-3-Hydroxydecanoyl-[acyl-carrier protein] <=> trans-Dec-2-enoyl-[acp] + H2O (R04535, EC 4.2.1.59). Catalysed by 3-hydroxyacyl-[acyl-carrier-protein] dehydratase: fabZ.
16) trans-Dec-2-enoyl-[acp] <=> Decanoyl-[acp]. Decanoyl-[acp] + NAD+ <=> trans-Dec-2-enoyl-[acp] + NADH + H+ (R04961, EC 1.3.1.9). Catalysed by enoyl-[acyl-carrier protein] reductase / trans-2-enoyl-CoA reductase (NAD+): fabV.
17) Decanoyl-[acp] + Malonyl-[acyl-carrier protein] <=> 3-Oxododecanoyl-[acp]. Decanoyl-[acp] + Malonyl-[acyl-carrier protein] <=> 3-Oxododecanoyl-[acp] + CO2 + Acyl-carrier protein (R04963, EC 2.3.1.179). Catalysed by 3-oxoacyl-[acyl-carrier-protein] synthase II: fabF.
18) 3-Oxododecanoyl-[acp] <=> (3R)-3-Hydroxydodecanoyl-[acyl-carrier protein]. (3R)-3-Hydroxydodecanoyl-[acyl-carrier protein] + NADP+ <=> 3-Oxododecanoyl-[acp] + NADPH + H+ (R04964, EC 1.1.1.100). Catalysed by 3-oxoacyl-[acyl-carrier protein] reductase: fabG.
19) (3R)-3-Hydroxydodecanoyl-[acyl-carrier protein] <=> trans-Dodec-2-enoyl-[acp]. (3R)-3-Hydroxydodecanoyl-[acyl-carrier protein] <=> trans-Dodec-2-enoyl-[acp] + H2O (R04965, EC 4.2.1.59). Catalysed by 3-hydroxyacyl-[acyl-carrier-protein] dehydratase: fabZ.
20) trans-Dodec-2-enoyl-[acp] <=> Dodecanoyl-[acyl-carrier protein]. Dodecanoyl-[acyl-carrier protein] + NAD+ <=> trans-Dodec-2-enoyl-[acp] + NADH + H+ (R04724, EC 1.3.1.9). Catalysed by enoyl-[acyl-carrier protein] reductase / trans-2-enoyl-CoA reductase (NAD+): fabV.
21) Dodecanoyl-[acyl-carrier protein] + Malonyl-[acyl-carrier protein] <=> 3-Oxotetradecanoyl-[acp]. Dodecanoyl-[acyl-carrier protein] + Malonyl-[acyl-carrier protein] <=> 3-Oxotetradecanoyl-[acp] + CO2 + Acyl-carrier protein (R04726, EC 2.3.1.179). Catalysed by 3-oxoacyl-[acyl-carrier-protein] synthase II: fabF.
22) 3-Oxotetradecanoyl-[acp] <=> (3R)-3-Hydroxytetradecanoyl-[acyl-carrier protein]. (3R)-3-Hydroxytetradecanoyl-[acyl-carrier protein] + NADP+ <=> 3-Oxotetradecanoyl-[acp] + NADPH + H+ (R04566, EC 1.1.1.100). Catalysed by 3-oxoacyl-[acyl-carrier protein] reductase: fabG.
23) (3R)-3-Hydroxytetradecanoyl-[acyl-carrier protein] <=> trans-Tetradec-2-enoyl-[acp]. (3R)-3-Hydroxytetradecanoyl-[acyl-carrier protein] <=> trans-Tetradec-2-enoyl-[acp] + H2O (R04568, EC 4.2.1.59). Catalysed by 3-hydroxyacyl-[acyl-carrier-protein] dehydratase: fabZ.
24) trans-Tetradec-2-enoyl-[acp] <=> Tetradecanoyl-[acp]. Tetradecanoyl-[acp] + NAD+ <=> trans-Tetradec-2-enoyl-[acp] + NADH + H+ (R04966, EC 1.3.1.9). Catalysed by enoyl-[acyl-carrier protein] reductase / trans-2-enoyl-CoA reductase (NAD+): fabV.
25) Tetradecanoyl-[acp] + Malonyl-[acyl-carrier protein] <=> 3-Oxohexadecanoyl-[acp]. Tetradecanoyl-[acp] + Malonyl-[acyl-carrier protein] <=> 3-Oxohexadecanoyl-[acp] + CO2 + Acyl-carrier protein (R04968, EC 2.3.1.179). Catalysed by 3-oxoacyl-[acyl-carrier-protein] synthase II: fabF.
26) 3-Oxohexadecanoyl-[acp] <=> (3R)-3-Hydroxypalmitoyl-[acyl-carrier protein]. (3R)-3-Hydroxypalmitoyl-[acyl-carrier protein] + NADP+ <=> 3-Oxohexadecanoyl-[acp] + NADPH + H+ (R04543, EC 1.1.1.100). Catalysed by 3-oxoacyl-[acyl-carrier protein] reductase: fabG.
27) (3R)-3-Hydroxypalmitoyl-[acyl-carrier protein] <=> trans-Hexadec-2-enoyl-[acp]. (3R)-3-Hydroxypalmitoyl-[acyl-carrier protein] <=> trans-Hexadec-2-enoyl-[acp] + H2O (R04544, EC 4.2.1.59). Catalysed by 3-hydroxyacyl-[acyl-carrier-protein] dehydratase: fabZ.
28) trans-Hexadec-2-enoyl-[acp] <=> Hexadecanoyl-[acp]. Hexadecanoyl-[acp] + NAD+ <=> trans-Hexadec-2-enoyl-[acp] + NADH + H+ (R04969, EC 1.3.1.9). Catalysed by enoyl-[acyl-carrier protein] reductase / trans-2-enoyl-CoA reductase (NAD+): fabV.

Reaction sequence 2 (genes listed for only part of it)
1) Pyruvate <=> (S)-2-Acetolactate. (S)-2-Acetolactate + CO2 <=> 2 Pyruvate (R00226, EC 2.2.1.6). Catalysed by acetolactate synthase I/II/III large subunit: ilvB (AB8B28_03145); acetolactate synthase I/III small subunit: ilvN (AB8B28_03150).
2) (S)-2-Acetolactate <=> 3-Hydroxy-3-methyl-2-oxobutanoic acid (R05071, EC 1.1.1.86). Catalysed by ketol-acid reductoisomerase: ilvC (AB8B28_02890).
3) 3-Hydroxy-3-methyl-2-oxobutanoic acid => (R)-2,3-Dihydroxy-3-methylbutanoate. (R)-2,3-Dihydroxy-3-methylbutanoate + NADP+ <=> 3-Hydroxy-3-methyl-2-oxobutanoic acid + NADPH + H+ (R04440, EC 1.1.1.86). Catalysed by ketol-acid reductoisomerase: ilvC.
- Alternative to steps 2-3: (S)-2-Acetolactate => (R)-2,3-Dihydroxy-3-methylbutanoate. (R)-2,3-Dihydroxy-3-methylbutanoate + NADP+ <=> (S)-2-Acetolactate + NADPH + H+ (R04439, EC 1.1.1.86). Catalysed by ketol-acid reductoisomerase: ilvC.
4) (R)-2,3-Dihydroxy-3-methylbutanoate <=> 3-Methyl-2-oxobutanoic acid. (R)-2,3-Dihydroxy-3-methylbutanoate <=> 3-Methyl-2-oxobutanoic acid + H2O (R04441, EC 4.2.1.9). Catalysed by dihydroxy-acid dehydratase: ilvD (AB8B28_03125).
5) 3-Methyl-2-oxobutanoic acid <=> L-Valine. Reaction R01214.
6) New starting compound: 2-Oxobutanoate <=> (S)-2-Aceto-2-hydroxybutanoate. Pyruvate + 2-Oxobutanoate <=> (S)-2-Aceto-2-hydroxybutanoate + CO2 (R08648, EC 2.2.1.6). Catalysed by acetolactate synthase I/II/III large subunit: ilvB; acetolactate synthase I/III small subunit: ilvN.
7) (S)-2-Aceto-2-hydroxybutanoate <=> (R)-3-Hydroxy-3-methyl-2-oxopentanoate (R05069, EC 1.1.1.86). Catalysed by ketol-acid reductoisomerase: ilvC.
8) (R)-3-Hydroxy-3-methyl-2-oxopentanoate => (R)-2,3-Dihydroxy-3-methylpentanoate. (R)-2,3-Dihydroxy-3-methylpentanoate + NADP+ <=> (R)-3-Hydroxy-3-methyl-2-oxopentanoate + NADPH + H+ (R05068, EC 1.1.1.86). Catalysed by ketol-acid reductoisomerase: ilvC.
9) (R)-2,3-Dihydroxy-3-methylpentanoate <=> (S)-3-Methyl-2-oxopentanoic acid. (R)-2,3-Dihydroxy-3-methylpentanoate <=> (S)-3-Methyl-2-oxopentanoic acid + H2O (R05070, EC 4.2.1.9). Catalysed by dihydroxy-acid dehydratase: ilvD.
10) (S)-3-Methyl-2-oxopentanoic acid <=> L-Isoleucine. Reaction R02199.

Reaction sequence 3 (genes listed for only part of it)
1) 5-Phospho-alpha-D-ribose 1-diphosphate <=> 1-(5-Phospho-D-ribosyl)-ATP. 1-(5-Phospho-D-ribosyl)-ATP + Diphosphate <=> ATP + 5-Phospho-alpha-D-ribose 1-diphosphate (R01071, EC 2.4.2.17). Catalysed by ATP phosphoribosyltransferase: hisG (AB8B28_05755).
2) 1-(5-Phospho-D-ribosyl)-ATP <=> Phosphoribosyl-AMP. 1-(5-Phospho-D-ribosyl)-ATP + H2O <=> Phosphoribosyl-AMP + Diphosphate (R04035, EC 3.6.1.31). Catalysed by phosphoribosyl-AMP cyclohydrolase / phosphoribosyl-ATP pyrophosphohydrolase: hisIE (AB8B28_05885).
3) Phosphoribosyl-AMP <=> 5-(5-Phospho-D-ribosylaminoformimino)-1-(5-phosphoribosyl)-imidazole-4-carboxamide. Phosphoribosyl-AMP + H2O <=> 5-(5-Phospho-D-ribosylaminoformimino)-1-(5-phosphoribosyl)-imidazole-4-carboxamide (R04037, EC 3.5.4.19). Catalysed by phosphoribosyl-AMP cyclohydrolase / phosphoribosyl-ATP pyrophosphohydrolase: hisIE.
4) 5-(5-Phospho-D-ribosylaminoformimino)-1-(5-phosphoribosyl)-imidazole-4-carboxamide <=> N-(5'-Phospho-D-1'-ribulosylformimino)-5-amino-1-(5''-phospho-D-ribosyl)-4-imidazolecarboxamide (R04640, EC 5.3.1.16). Catalysed by phosphoribosylformimino-5-aminoimidazole carboxamide ribotide isomerase: hisA (AB8B28_05860).
5) N-(5'-Phospho-D-1'-ribulosylformimino)-5-amino-1-(5''-phospho-D-ribosyl)-4-imidazolecarboxamide <=> D-erythro-1-(Imidazol-4-yl)glycerol 3-phosphate. N-(5'-Phospho-D-1'-ribulosylformimino)-5-amino-1-(5''-phospho-D-ribosyl)-4-imidazolecarboxamide + L-Glutamine <=> D-erythro-1-(Imidazol-4-yl)glycerol 3-phosphate + 1-(5'-Phosphoribosyl)-5-amino-4-imidazolecarboxamide + L-Glutamate (R04558, EC 4.3.2.10). Catalysed by imidazole glycerol-phosphate synthase subunit HisF: hisF (AB8B28_05865); imidazole glycerol-phosphate synthase subunit HisH: hisH (AB8B28_05850).
6) D-erythro-1-(Imidazol-4-yl)glycerol 3-phosphate <=> 3-(Imidazol-4-yl)-2-oxopropyl phosphate. Reaction R03457.
7) 3-(Imidazol-4-yl)-2-oxopropyl phosphate <=> L-Histidinol phosphate. L-Histidinol phosphate + 2-Oxoglutarate <=> 3-(Imidazol-4-yl)-2-oxopropyl phosphate + L-Glutamate (R03243, EC 2.6.1.9). Catalysed by histidinol-phosphate aminotransferase: hisC (AB8B28_05775).
8) L-Histidinol phosphate <=> L-Histidinol. L-Histidinol phosphate + H2O <=> L-Histidinol + Orthophosphate (R03013, EC 3.1.3.15). Catalysed by histidinol-phosphatase (PHP family): hisJ (AB8B28_05895), AB8B28_07350.
9) L-Histidinol <=> L-Histidinal. L-Histidinol + NAD+ <=> L-Histidinal + NADH + H+ (R03012, EC 1.1.1.23). Catalysed by histidinol dehydrogenase: hisD (AB8B28_05760).
10) L-Histidinal <=> L-Histidine. L-Histidinal + H2O + NAD+ <=> L-Histidine + NADH + H+ (R01163, EC 1.1.1.23). Catalysed by histidinol dehydrogenase: hisD.

Reaction sequence 4 (genes listed for only part of it)
1) alpha-D-Glucose <=> alpha-D-Glucose 6-phosphate. Reaction R01786 or R02189 or R09085.
2) alpha-D-Glucose 6-phosphate <=> D-Fructose 6-phosphate. Reaction R13199.
3) D-Fructose 6-phosphate <=> D-Fructose 1,6-bisphosphate. ATP + D-Fructose 6-phosphate <=> ADP + D-Fructose 1,6-bisphosphate (R00756, EC 2.7.1.11). Catalysed by 6-phosphofructokinase 1: pfkA (AB8B28_07370).
4) D-Fructose 1,6-bisphosphate <=> Glycerone phosphate + D-Glyceraldehyde 3-phosphate. Reaction R01068.
5) Glycerone phosphate <=> D-Glyceraldehyde 3-phosphate. D-Glyceraldehyde 3-phosphate <=> Glycerone phosphate (R01015, EC 5.3.1.1). Catalysed by triosephosphate isomerase (TIM): tpiA (AB8B28_03665).
6) D-Glyceraldehyde 3-phosphate <=> 3-Phospho-D-glyceroyl phosphate. D-Glyceraldehyde 3-phosphate + Orthophosphate + NAD+ <=> 3-Phospho-D-glyceroyl phosphate + NADH + H+ (R01061, EC 1.2.1.12). Catalysed by glyceraldehyde 3-phosphate dehydrogenase (phosphorylating): gap (AB8B28_00460).
7) 3-Phospho-D-glyceroyl phosphate <=> 3-Phospho-D-glycerate. ATP + 3-Phospho-D-glycerate <=> ADP + 3-Phospho-D-glyceroyl phosphate (R01512, EC 2.7.2.3). Catalysed by phosphoglycerate kinase: pgk (AB8B28_02615).
8) 3-Phospho-D-glycerate <=> 2-Phospho-D-glycerate. 2-Phospho-D-glycerate <=> 3-Phospho-D-glycerate (R01518, EC 5.4.2.11, 5.4.2.12). Catalysed by 2,3-bisphosphoglycerate-dependent phosphoglycerate mutase: gpmA (AB8B28_09855); 2,3-bisphosphoglycerate-independent phosphoglycerate mutase: gpmI (AB8B28_09490).
9) 2-Phospho-D-glycerate <=> Phosphoenolpyruvate. 2-Phospho-D-glycerate <=> Phosphoenolpyruvate + H2O (R00658, EC 4.2.1.11). Catalysed by enolase 1/2/3: eno (AB8B28_10080).
10) Phosphoenolpyruvate <=> Pyruvate. ATP + Pyruvate <=> ADP + Phosphoenolpyruvate (R00200, EC 2.7.1.40). Catalysed by pyruvate kinase: pykF (AB8B28_07375).

Reaction sequence 5
1) D-Fructose 6-phosphate <=> D-Glucosamine 6-phosphate. L-Glutamine + D-Fructose 6-phosphate <=> L-Glutamate + D-Glucosamine 6-phosphate (R00768, EC 2.6.1.16). Catalysed by glutamine---fructose-6-phosphate transaminase (isomerizing): glmS (AB8B28_01145).
2) D-Glucosamine 6-phosphate <=> alpha-D-Glucosamine 1-phosphate. alpha-D-Glucosamine 1-phosphate <=> D-Glucosamine 6-phosphate (R02060, EC 5.4.2.10). Catalysed by phosphoglucosamine mutase: glmM (AB8B28_03655).
3) alpha-D-Glucosamine 1-phosphate <=> N-Acetyl-alpha-D-glucosamine 1-phosphate. Acetyl-CoA + alpha-D-Glucosamine 1-phosphate <=> CoA + N-Acetyl-alpha-D-glucosamine 1-phosphate (R05332, EC 2.3.1.157). Catalysed by bifunctional UDP-N-acetylglucosamine pyrophosphorylase / glucosamine-1-phosphate N-acetyltransferase: glmU (AB8B28_02150).
4) N-Acetyl-alpha-D-glucosamine 1-phosphate <=> UDP-N-acetyl-alpha-D-glucosamine. UTP + N-Acetyl-alpha-D-glucosamine 1-phosphate <=> Diphosphate + UDP-N-acetyl-alpha-D-glucosamine (R00416, EC 2.7.7.23). Catalysed by bifunctional UDP-N-acetylglucosamine pyrophosphorylase / glucosamine-1-phosphate N-acetyltransferase: glmU.
5) UDP-N-acetyl-alpha-D-glucosamine <=> UDP-N-acetyl-3-(1-carboxyvinyl)-D-glucosamine. Phosphoenolpyruvate + UDP-N-acetyl-alpha-D-glucosamine <=> UDP-N-acetyl-3-(1-carboxyvinyl)-D-glucosamine + Orthophosphate (R00660, EC 2.5.1.7). Catalysed by UDP-N-acetylglucosamine 1-carboxyvinyltransferase: murA (AB8B28_02835).
6) UDP-N-acetyl-3-(1-carboxyvinyl)-D-glucosamine <=> UDP-N-acetylmuramate. UDP-N-acetylmuramate + NAD+ <=> UDP-N-acetyl-3-(1-carboxyvinyl)-D-glucosamine + NADH + H+ (R03191, EC 1.3.1.98). Catalysed by UDP-N-acetylmuramate dehydrogenase: murB (AB8B28_00790). Alternatively: UDP-N-acetylmuramate + NADP+ <=> UDP-N-acetyl-3-(1-carboxyvinyl)-D-glucosamine + NADPH + H+ (R03192, EC 1.3.1.98). Catalysed by UDP-N-acetylmuramate dehydrogenase: murB.

Reaction sequence 6 (genes listed for only part of it)
1) Chorismate <=> Anthranilate. Chorismate + Ammonia <=> Anthranilate + Pyruvate + H2O (R00985, EC 4.1.3.27). Catalysed by anthranilate synthase/phosphoribosyltransferase: trpD (AB8B28_04170). Alternatively: Chorismate + L-Glutamine <=> Anthranilate + Pyruvate + L-Glutamate (R00986, EC 4.1.3.27). Catalysed by anthranilate synthase/phosphoribosyltransferase: trpD.
2) Anthranilate <=> N-(5-Phospho-D-ribosyl)anthranilate. N-(5-Phospho-D-ribosyl)anthranilate + Diphosphate <=> Anthranilate + 5-Phospho-alpha-D-ribose 1-diphosphate (R01073, EC 2.4.2.18). Catalysed by anthranilate synthase/phosphoribosyltransferase: trpD.
3) N-(5-Phospho-D-ribosyl)anthranilate <=> 1-(2-Carboxyphenylamino)-1-deoxy-D-ribulose 5-phosphate. Reaction R03509.
4) 1-(2-Carboxyphenylamino)-1-deoxy-D-ribulose 5-phosphate <=> Indoleglycerol phosphate. Reaction R03508.
5) Indoleglycerol phosphate <=> L-Tryptophan. L-Serine + Indoleglycerol phosphate <=> L-Tryptophan + D-Glyceraldehyde 3-phosphate + H2O (R02722, EC 4.2.1.20). Catalysed by tryptophan synthase alpha chain: trpA (AB8B28_04200).

Reaction sequence 7
1) Tetrahydrofolate <=> 5,10-Methylenetetrahydrofolate. 5,10-Methylenetetrahydrofolate + Glycine + H2O <=> Tetrahydrofolate + L-Serine (R00945, EC 2.1.2.1). Catalysed by glycine hydroxymethyltransferase: glyA (AB8B28_07585).
2) 5,10-Methylenetetrahydrofolate <=> 5,10-Methenyltetrahydrofolate. 5,10-Methylenetetrahydrofolate + NADP+ <=> 5,10-Methenyltetrahydrofolate + NADPH (R01220, EC 1.5.1.5). Catalysed by methylenetetrahydrofolate dehydrogenase (NADP+) / methenyltetrahydrofolate cyclohydrolase: folD (AB8B28_10810).
3) 5,10-Methenyltetrahydrofolate <=> 10-Formyltetrahydrofolate. 5,10-Methenyltetrahydrofolate + H2O <=> 10-Formyltetrahydrofolate + H+ (R01655, EC 3.5.4.9). Catalysed by methylenetetrahydrofolate dehydrogenase (NADP+) / methenyltetrahydrofolate cyclohydrolase: folD.
4) 10-Formyltetrahydrofolate <=> Tetrahydrofolate. Tetrahydrofolate + Formate + ATP <=> ADP + Orthophosphate + 10-Formyltetrahydrofolate (R00943, EC 6.3.4.3). Catalysed by formate--tetrahydrofolate ligase: AB8B28_09295.

Reaction sequence 8 (genes listed for only part of it)
1) D-Ribulose 5-phosphate <=> D-Arabinose 5-phosphate. Reaction R01530.
2) D-Arabinose 5-phosphate <=> 3-Deoxy-D-manno-octulosonate 8-phosphate. 3-Deoxy-D-manno-octulosonate 8-phosphate + Orthophosphate <=> Phosphoenolpyruvate + D-Arabinose 5-phosphate + H2O (R03254, EC 2.5.1.55). Catalysed by 2-dehydro-3-deoxyphosphooctonate aldolase (KDO 8-P synthase): kdsA (AB8B28_03445).
3) 3-Deoxy-D-manno-octulosonate 8-phosphate <=> 3-Deoxy-D-manno-octulosonate. 3-Deoxy-D-manno-octulosonate 8-phosphate + H2O <=> 3-Deoxy-D-manno-octulosonate + Orthophosphate (R03350, EC 3.1.3.45). Catalysed by 3-deoxy-D-manno-octulosonate 8-phosphate phosphatase (KDO 8-P phosphatase): AB8B28_11015.
4) 3-Deoxy-D-manno-octulosonate <=> CMP-3-deoxy-D-manno-octulosonate. CTP + 3-Deoxy-D-manno-octulosonate <=> Diphosphate + CMP-3-deoxy-D-manno-octulosonate (R03351, EC 2.7.7.38). Catalysed by 3-deoxy-manno-octulosonate cytidylyltransferase (CMP-KDO synthetase): kdsB (AB8B28_03620).

Reaction sequence 9 (genes listed for only part of it)
1) Ascorbate <=> L-Ascorbate 6-phosphate. Reaction R07671.
2) L-Ascorbate 6-phosphate <=> 3-Dehydro-L-gulonate 6-phosphate. L-Ascorbate 6-phosphate + H2O <=> 3-Dehydro-L-gulonate 6-phosphate (R07677, EC 3.1.1.-). Catalysed by L-ascorbate 6-phosphate lactonase: ulaG (AB8B28_01920).
3) 3-Dehydro-L-gulonate 6-phosphate <=> L-Xylulose 5-phosphate. Reaction R07125.
4) L-Xylulose 5-phosphate <=> L-Ribulose 5-phosphate. L-Ribulose 5-phosphate <=> L-Xylulose 5-phosphate (R03244, EC 5.1.3.22). Catalysed by L-ribulose-5-phosphate 3-epimerase: AB8B28_01945.
5) L-Ribulose 5-phosphate <=> D-Xylulose 5-phosphate (R05850, EC 5.1.3.4). Catalysed by L-ribulose-5-phosphate 4-epimerase: araD (AB8B28_01950).

Reaction sequence 10 (genes listed for only part of it)
1) 3-Methyl-2-oxobutanoic acid + Acetyl-CoA <=> alpha-Isopropylmalate. Reaction R01213.
2) alpha-Isopropylmalate => (2R,3S)-3-Isopropylmalate. alpha-Isopropylmalate <=> 2-Isopropylmaleate + H2O (R03968, EC 4.2.1.33). Catalysed by 3-isopropylmalate/(R)-2-methylmalate dehydratase large subunit: leuC (AB8B28_09390); 3-isopropylmalate/(R)-2-methylmalate dehydratase small subunit: leuD (AB8B28_09385). Then: (2R,3S)-3-Isopropylmalate <=> 2-Isopropylmaleate + H2O (R04001, EC 4.2.1.33). Catalysed by 3-isopropylmalate/(R)-2-methylmalate dehydratase large subunit: leuC; 3-isopropylmalate/(R)-2-methylmalate dehydratase small subunit: leuD.
3) (2R,3S)-3-Isopropylmalate <=> 4-Methyl-2-oxopentanoate. (2R,3S)-3-Isopropylmalate + NAD+ <=> (2S)-2-Isopropyl-3-oxosuccinate + NADH + H+ (R04426, EC 1.1.1.85). Catalysed by 3-isopropylmalate dehydrogenase: leuB (AB8B28_02850). Then: 4-Methyl-2-oxopentanoate + CO2 <=> (2S)-2-Isopropyl-3-oxosuccinate (R01652). Non-enzymatic.

Reaction sequence 11
1) L-Serine <=> O-Acetyl-L-serine. L-Serine + Acetyl-CoA <=> O-Acetyl-L-serine + CoA (R00586, EC 2.3.1.30). Catalysed by serine O-acetyltransferase: epsC (AB8B28_10925).
2) O-Acetyl-L-serine + Hydrogen sulfide <=> L-Cysteine. O-Acetyl-L-serine + Hydrogen sulfide <=> L-Cysteine + Acetate (R00897, EC 2.5.1.47). Catalysed by cysteine synthase: cysK (AB8B28_10930).

Reaction sequence 12 (genes listed for only part of it)
1) L-Glutamate <=> L-Glutamyl 5-phosphate. ATP + L-Glutamate <=> ADP + L-Glutamyl 5-phosphate (R00239, EC 2.7.2.11). Catalysed by glutamate 5-kinase: proB (AB8B28_03605).
2) L-Glutamyl 5-phosphate <=> L-Glutamate 5-semialdehyde. Reaction R03313.
3) L-Glutamate 5-semialdehyde <=> (S)-1-Pyrroline-5-carboxylate. L-Glutamate 5-semialdehyde <=> (S)-1-Pyrroline-5-carboxylate + H2O (R03314). Non-enzymatic.
4) (S)-1-Pyrroline-5-carboxylate <=> L-Proline. L-Proline + NADP+ <=> (S)-1-Pyrroline-5-carboxylate + NADPH + H+ (R01251, EC 1.5.1.2). Catalysed by pyrroline-5-carboxylate reductase: proC (AB8B28_04110).

Reaction sequence 13 (genes listed for only part of it)
1) GTP <=> Formamidopyrimidine nucleoside triphosphate. GTP + H2O <=> Formamidopyrimidine nucleoside triphosphate (R00428, EC 3.5.4.16). Catalysed by GTP cyclohydrolase IA: folE (AB8B28_05690).
2) Formamidopyrimidine nucleoside triphosphate <=> 2,5-Diaminopyrimidine nucleoside triphosphate. Formamidopyrimidine nucleoside triphosphate + H2O <=> 2,5-Diaminopyrimidine nucleoside triphosphate + Formate (R05046, EC 3.5.4.16). Catalysed by GTP cyclohydrolase IA: folE.
3) 2,5-Diaminopyrimidine nucleoside triphosphate <=> 2,5-Diamino-6-(5'-triphosphoryl-3',4'-trihydroxy-2'-oxopentyl)-amino-4-oxopyrimidine (R05048, EC 3.5.4.16). Catalysed by GTP cyclohydrolase IA: folE.
4) 2,5-Diamino-6-(5'-triphosphoryl-3',4'-trihydroxy-2'-oxopentyl)-amino-4-oxopyrimidine <=> 7,8-Dihydroneopterin 3'-triphosphate. 7,8-Dihydroneopterin 3'-triphosphate + H2O <=> 2,5-Diamino-6-(5'-triphosphoryl-3',4'-trihydroxy-2'-oxopentyl)-amino-4-oxopyrimidine (R04639, EC 3.5.4.16). Catalysed by GTP cyclohydrolase IA: folE.
5) 7,8-Dihydroneopterin 3'-triphosphate <=> Dihydroneopterin phosphate. Reaction R04638.
6) Dihydroneopterin phosphate <=> 7,8-Dihydroneopterin. Reaction R04621.
7) 7,8-Dihydroneopterin <=> 6-(Hydroxymethyl)-7,8-dihydropterin. 7,8-Dihydroneopterin <=> Glycolaldehyde + 6-(Hydroxymethyl)-7,8-dihydropterin (R03504, EC 4.1.2.25). Catalysed by 7,8-dihydroneopterin aldolase/epimerase/oxygenase: folB (AB8B28_05680).
8) 6-(Hydroxymethyl)-7,8-dihydropterin <=> 6-Hydroxymethyl-7,8-dihydropterin diphosphate. ATP + 6-(Hydroxymethyl)-7,8-dihydropterin <=> AMP + 6-Hydroxymethyl-7,8-dihydropterin diphosphate (R03503, EC 2.7.6.3). Catalysed by 2-amino-4-hydroxy-6-hydroxymethyldihydropteridine diphosphokinase: folK (AB8B28_05685).
9) From the product of step 7: 6-(Hydroxymethyl)-7,8-dihydropterin <=> Dihydropteroate. 6-(Hydroxymethyl)-7,8-dihydropterin + 4-Aminobenzoate <=> Dihydropteroate + H2O (R03066, EC 2.5.1.15). Catalysed by dihydropteroate synthase: folP (AB8B28_05720).
10) From the product of step 8: 6-Hydroxymethyl-7,8-dihydropterin diphosphate <=> Dihydropteroate. 6-Hydroxymethyl-7,8-dihydropterin diphosphate + 4-Aminobenzoate <=> Diphosphate + Dihydropteroate (R03067, EC 2.5.1.15). Catalysed by dihydropteroate synthase: folP.
11) Dihydropteroate <=> Dihydrofolate. ATP + Dihydropteroate + L-Glutamate <=> ADP + Orthophosphate + Dihydrofolate (R02237, EC 6.3.2.12, 6.3.2.17). Catalysed by dihydrofolate synthase / folylpolyglutamate synthase: AB8B28_05715.
12) Dihydrofolate <=> Tetrahydrofolate. Reaction R00936 or R00939.

Reaction sequence 14 (genes listed for only part of it)
1) Uroporphyrinogen III <=> Precorrin 2. 2 S-Adenosyl-L-methionine + Uroporphyrinogen III <=> 2 S-Adenosyl-L-homocysteine + Precorrin 2 (R03194, EC 2.1.1.107). Catalysed by uroporphyrinogen III methyltransferase / synthase: cobA (AB8B28_00155).
2) Precorrin 2 <=> Sirohydrochlorin. Reaction R03947.
3) Sirohydrochlorin <=> Cobalt-sirohydrochlorin. Reaction R05807.
4) Cobalt-sirohydrochlorin <=> Cobalt-factor III. Cobalt-sirohydrochlorin + S-Adenosyl-L-methionine <=> Cobalt-factor III + S-Adenosyl-L-homocysteine (R05808, EC 2.1.1.151). Catalysed by precorrin-2/cobalt-factor-2 C20-methyltransferase: cobI (AB8B28_00400).
5) Cobalt-factor III <=> Cobalt-precorrin 4. S-Adenosyl-L-methionine + Cobalt-factor III + Reduced acceptor <=> S-Adenosyl-L-homocysteine + Cobalt-precorrin 4 + Acceptor (R11580, EC 2.1.1.272). Catalysed by precorrin-3B C17-methyltransferase / cobalt-factor III methyltransferase: cobJ (AB8B28_09655).
6) Cobalt-precorrin 4 <=> Cobalt-precorrin 5A. Cobalt-precorrin 4 + S-Adenosyl-L-methionine <=> Cobalt-precorrin 5A + S-Adenosyl-L-homocysteine (R05810, EC 2.1.1.271). Catalysed by precorrin-4/cobalt-precorrin-4 C11-methyltransferase: cobM (AB8B28_00430).
7) Cobalt-precorrin 5A <=> Cobalt-precorrin 5B. Cobalt-precorrin 5A + H2O <=> Cobalt-precorrin 5B + Acetaldehyde (R07772, EC 3.7.1.12). Catalysed by cobalt-precorrin 5A hydrolase: cbiG (AB8B28_09680).
8) Cobalt-precorrin 5B <=> Cobalt-precorrin 6. Cobalt-precorrin 5B + S-Adenosyl-L-methionine <=> Cobalt-precorrin 6 + S-Adenosyl-L-homocysteine (R07773, EC 2.1.1.195). Catalysed by cobalt-precorrin-5B (C1)-methyltransferase: cbiD (AB8B28_00380).
9) Cobalt-precorrin 6 <=> Cobalt-dihydro-precorrin 6. Cobalt-precorrin 6 + NADH + H+ <=> Cobalt-dihydro-precorrin 6 + NAD+ (R05812, EC 1.3.1.106). Catalysed by precorrin-6A/cobalt-precorrin-6A reductase: cobK (AB8B28_10625).
10) Cobalt-dihydro-precorrin 6 <=> Cobalt-precorrin 7. Reaction R07774.
11) Cobalt-precorrin 7 <=> Cobalt-precorrin 8. Cobalt-precorrin 7 + S-Adenosyl-L-methionine <=> Cobalt-precorrin 8 + S-Adenosyl-L-homocysteine (R07775, EC 2.1.1.289). Catalysed by cobalt-precorrin-7 (C5)-methyltransferase: cbiE (AB8B28_09255).
12) Cobalt-precorrin 8 <=> Cobyrinate (R05814, EC 5.4.99.60). Catalysed by precorrin-8X/cobalt-precorrin-8 methylmutase: AB8B28_00375.
13) Cobyrinate <=> Cob(II)yrinate a,c diamide. Reaction R05815.

Reaction sequence 15 (genes listed for only part of it)
1) 5-Phospho-alpha-D-ribose 1-diphosphate + L-Glutamine <=> 5-Phosphoribosylamine. 5-Phosphoribosylamine + Diphosphate + L-Glutamate <=> L-Glutamine + 5-Phospho-alpha-D-ribose 1-diphosphate + H2O (R01072, EC 2.4.2.14). Catalysed by amidophosphoribosyltransferase: purF (AB8B28_04745).
2) 5-Phosphoribosylamine <=> 5'-Phosphoribosylglycinamide. ATP + 5-Phosphoribosylamine + Glycine <=> ADP + Orthophosphate + 5'-Phosphoribosylglycinamide (R04144, EC 6.3.4.13). Catalysed by phosphoribosylamine---glycine ligase: purD (AB8B28_06850).
3) 5'-Phosphoribosylglycinamide <=> 5'-Phosphoribosyl-N-formylglycinamide. 10-Formyltetrahydrofolate + 5'-Phosphoribosylglycinamide <=> Tetrahydrofolate + 5'-Phosphoribosyl-N-formylglycinamide (R04325, EC 2.1.2.2). Catalysed by phosphoribosylglycinamide formyltransferase 1: purN (AB8B28_04760).
4) 5'-Phosphoribosyl-N-formylglycinamide <=> 2-(Formamido)-N1-(5'-phosphoribosyl)acetamidine. Reaction R04463.
5) 2-(Formamido)-N1-(5'-phosphoribosyl)acetamidine <=> Aminoimidazole ribotide. Reaction R04208.
6) Aminoimidazole ribotide <=> 5-Carboxyamino-1-(5-phospho-D-ribosyl)imidazole. Reaction R07404.
7) 5-Carboxyamino-1-(5-phospho-D-ribosyl)imidazole <=> 1-(5-Phospho-D-ribosyl)-5-amino-4-imidazolecarboxylate (R07405, EC 5.4.99.18). Catalysed by 5-(carboxyamino)imidazole ribonucleotide mutase: purE (AB8B28_04735).
8) 1-(5-Phospho-D-ribosyl)-5-amino-4-imidazolecarboxylate <=> 1-(5'-Phosphoribosyl)-5-amino-4-(N-succinocarboxamide)-imidazole. ATP + 1-(5-Phospho-D-ribosyl)-5-amino-4-imidazolecarboxylate + L-Aspartate <=> ADP + Orthophosphate + 1-(5'-Phosphoribosyl)-5-amino-4-(N-succinocarboxamide)-imidazole (R04591, EC 6.3.2.6). Catalysed by phosphoribosylaminoimidazole-succinocarboxamide synthase: purC (AB8B28_04740).
9) 1-(5'-Phosphoribosyl)-5-amino-4-(N-succinocarboxamide)-imidazole <=> 1-(5'-Phosphoribosyl)-5-amino-4-imidazolecarboxamide. 1-(5'-Phosphoribosyl)-5-amino-4-(N-succinocarboxamide)-imidazole <=> Fumarate + 1-(5'-Phosphoribosyl)-5-amino-4-imidazolecarboxamide (R04559, EC 4.3.2.2). Catalysed by adenylosuccinate lyase: purB (AB8B28_04285).
10) 1-(5'-Phosphoribosyl)-5-amino-4-imidazolecarboxamide <=> 1-(5'-Phosphoribosyl)-5-formamido-4-imidazolecarboxamide. 10-Formyltetrahydrofolate + 1-(5'-Phosphoribosyl)-5-amino-4-imidazolecarboxamide <=> Tetrahydrofolate + 1-(5'-Phosphoribosyl)-5-formamido-4-imidazolecarboxamide (R04560, EC 2.1.2.3). Catalysed by phosphoribosylaminoimidazolecarboxamide formyltransferase / IMP cyclohydrolase: purH (AB8B28_04855).
11) 1-(5'-Phosphoribosyl)-5-formamido-4-imidazolecarboxamide <=> IMP. IMP + H2O <=> 1-(5'-Phosphoribosyl)-5-formamido-4-imidazolecarboxamide (R01127, EC 3.5.4.10). Catalysed by phosphoribosylaminoimidazolecarboxamide formyltransferase / IMP cyclohydrolase: purH.

Reaction sequence 16 (genes listed for only part of it)
1) L-Aspartate <=> 4-Phospho-L-aspartate. ATP + L-Aspartate <=> ADP + 4-Phospho-L-aspartate (R00480, EC 2.7.2.4). Catalysed by aspartate kinase: AB8B28_07455.
2) 4-Phospho-L-aspartate <=> L-Aspartate 4-semialdehyde. Reaction R02291.
3) L-Aspartate 4-semialdehyde <=> (2S,4S)-4-Hydroxy-2,3,4,5-tetrahydrodipicolinate. L-Aspartate 4-semialdehyde + Pyruvate <=> (2S,4S)-4-Hydroxy-2,3,4,5-tetrahydrodipicolinate + H2O (R10147, EC 4.3.3.7). Catalysed by 4-hydroxy-tetrahydrodipicolinate synthase: dapA (AB8B28_07465).
4) (2S,4S)-4-Hydroxy-2,3,4,5-tetrahydrodipicolinate <=> 2,3,4,5-Tetrahydrodipicolinate. 2,3,4,5-Tetrahydrodipicolinate + NAD+ + H2O <=> (2S,4S)-4-Hydroxy-2,3,4,5-tetrahydrodipicolinate + NADH + H+ (R04198, EC 1.17.1.8). Catalysed by 4-hydroxy-tetrahydrodipicolinate reductase: dapB (AB8B28_08635). Alternatively: 2,3,4,5-Tetrahydrodipicolinate + NADP+ + H2O <=> (2S,4S)-4-Hydroxy-2,3,4,5-tetrahydrodipicolinate + NADPH + H+ (R04199, EC 1.17.1.8). Catalysed by 4-hydroxy-tetrahydrodipicolinate reductase: dapB.
5) 2,3,4,5-Tetrahydrodipicolinate <=> N-Acetyl-L-2-amino-6-oxopimelate. 2,3,4,5-Tetrahydrodipicolinate + Acetyl-CoA + H2O <=> N-Acetyl-L-2-amino-6-oxopimelate + CoA (R04364, EC 2.3.1.89). Catalysed by tetrahydrodipicolinate N-acetyltransferase: dapD (AB8B28_10215).
6) N-Acetyl-L-2-amino-6-oxopimelate <=> N6-Acetyl-LL-2,6-diaminoheptanedioate. N6-Acetyl-LL-2,6-diaminoheptanedioate + 2-Oxoglutarate <=> N-Acetyl-L-2-amino-6-oxopimelate + L-Glutamate (R04467, EC 2.6.1.-). Catalysed by aminotransferase: AB8B28_07850.
7) N6-Acetyl-LL-2,6-diaminoheptanedioate <=> LL-2,6-Diaminoheptanedioate. Reaction R02733.
8) LL-2,6-Diaminoheptanedioate <=> meso-2,6-Diaminoheptanedioate (R02735, EC 5.1.1.7). Catalysed by diaminopimelate epimerase: dapF (AB8B28_07460).
9) meso-2,6-Diaminoheptanedioate <=> L-Lysine. meso-2,6-Diaminoheptanedioate <=> L-Lysine + CO2 (R00451, EC 4.1.1.20). Catalysed by diaminopimelate decarboxylase: lysA (AB8B28_07450).

Reaction sequence 17 (genes listed for only part of it)
1) CO2 + D-Ribulose 1,5-bisphosphate <=> 3-Phospho-D-glycerate. Reaction R00024.

This pathway is Metabolic pathways - Leptotrichia alba.
KEGG pathway lala01100
Class: Pathway map
